One subsystem of Leptothrix_0 (cgj-tang/MAMBO_MCMC_run), a genome-scale metabolic model of an organism or community that the file does not name: 3 reactions and 4 genes.
The model file names no subsystems; reactions are grouped by the subsystem or pathway that their identifiers have in BiGG, VMH, KEGG or MetaCyc, so a group may be only a fragment of its pathway.

1. L-Alanine:3-oxopropanoate aminotransferase, EC 2.6.1.18
   L-Alanine + 3-Oxopropanoate <-> Pyruvate + beta-Alanine  (cytosol_0)
   Genes: (kb|g.1257.peg.462) or (kb|g.1257.peg.200)

2. Pantoate beta alanine ligase AMP forming, EC 6.3.2.1
   ATP + beta-Alanine + Pantoate -> PPi + AMP + PAN  (cytosol_0)
   Genes: kb|g.1257.peg.906

3. L-Aspartate 1-carboxy-lyase, EC 4.1.1.11, 4.1.1.15
   L-Aspartate + H+ -> CO2 + beta-Alanine  (cytosol_0)
   Genes: kb|g.1257.peg.1531

Subsystem: beta-Alanine metabolism